One subsystem of bin4.mdl (vicru93/Community-scale-metabolic-modelling-in-AD), a genome-scale metabolic model of an organism or community that the file does not name: 6 reactions and 6 genes.
The model file names no subsystems; reactions are grouped by the subsystem or pathway that their identifiers have in BiGG, VMH, KEGG or MetaCyc, so a group may be only a fragment of its pathway.

- 3 NADH + 5 H+ + Nitrite → 2 H2O + 3 NAD + NH3 in the cytosol. ammonium-hydroxide:NADP+ oxidoreductase (EC 1.7.1.15, 1.7.1.4, 1.6.6.-), encoded by bin4_IDBA_re-assembly_contigs.fa_assembly.RAST.CDS.330_mRNA and bin4_IDBA_re-assembly_contigs.fa_assembly.RAST.CDS.331_mRNA and bin4_IDBA_re-assembly_contigs.fa_assembly.RAST.CDS.331 and bin4_IDBA_re-assembly_contigs.fa_assembly.RAST.CDS.330. Rhea 24631; KEGG R00787; MetaNetX MNXR102062.
- H2O + NAD + NH3 ⇌ NADH + 2 H+ + Hydroxylamine in the cytosol. ammonia:NAD+ oxidoreductase (EC 1.7.99.1, 1.7.1.10), encoded by bin4_IDBA_re-assembly_contigs.fa_assembly.RAST.CDS.1689 and bin4_IDBA_re-assembly_contigs.fa_assembly.RAST.CDS.1689_mRNA. Rhea 20584; KEGG R00143; MetaNetX MNXR100556.
- 3 NADPH + 5 H+ + Nitrite → 2 H2O + 3 NADP + NH3 in the cytosol. Nitrite reductase (NAD(P)H) (EC 1.7.1.4), encoded by bin4_IDBA_re-assembly_contigs.fa_assembly.RAST.CDS.330_mRNA and bin4_IDBA_re-assembly_contigs.fa_assembly.RAST.CDS.331_mRNA and bin4_IDBA_re-assembly_contigs.fa_assembly.RAST.CDS.331 and bin4_IDBA_re-assembly_contigs.fa_assembly.RAST.CDS.330. Rhea 24635; KEGG R00789; MetaNetX MNXR102063.
- 2 H+ + Carbamate → CO2 + NH3 in the cytosol. carbamate hydro-lyase (EC 4.2.1.104, 3.5.1.110), no gene assigned. Rhea 15650, 15652; KEGG R07316; MetaNetX MNXR96481.
- H2O + CO2 → H+ + H2CO3 in the cytosol. carbonate hydro-lyase (carbon-dioxide-forming) (EC 4.2.1.1), no gene assigned. Rhea 10751; KEGG R10092, R00132; MetaNetX MNXR100482, MNXR138493.
- 2 H+ + Nitrite + 3 Ubiquinol-8 → 2 H2O + NH3 + 3 Ubiquinone-8 in the cytosol. nitrite Reductase (Ubiquinole-8, periplasm), no gene assigned. MetaNetX MNXR137605.

Genes: bin4_IDBA_re-assembly_contigs.fa_assembly.RAST.CDS.330_mRNA, bin4_IDBA_re-assembly_contigs.fa_assembly.RAST.CDS.331_mRNA, bin4_IDBA_re-assembly_contigs.fa_assembly.RAST.CDS.331, bin4_IDBA_re-assembly_contigs.fa_assembly.RAST.CDS.330, bin4_IDBA_re-assembly_contigs.fa_assembly.RAST.CDS.1689, bin4_IDBA_re-assembly_contigs.fa_assembly.RAST.CDS.1689_mRNA

Subsystem: Nitrogen metabolism